Cardiolipin Biosynthesis CL(a-13:0/i-19:0/i-16:0/i-12:0)[rac] (SMP0524048)

Organism: Mus musculus
Category: Metabolite Pathway / Metabolic

Description:
Cardiolipin (CL) is an important component of the inner mitochondrial membrane where it constitutes about 20% of the total lipid composition. It is essential for the optimal function of numerous enzymes that are involved in mitochondrial energy metabolism (Wikipedia). Cardiolipin biosynthesis occurs mainly in the mitochondria, but there also exists an alternative synthesis route for CDP-diacylglycerol that takes place in the endoplasmic reticulum. This second route may supplement this pathway. All membrane-localized enzymes are coloured dark green in the image. First, dihydroxyacetone phosphate (or glycerone phosphate) from glycolysis is used by the cytosolic enzyme glycerol-3-phosphate dehydrogenase [NAD(+)] to synthesize sn-glycerol 3-phosphate. Second, the mitochondrial outer membrane enzyme glycerol-3-phosphate acyltransferase esterifies an acyl-group to the sn-1 position of sn-glycerol 3-phosphate to form 1-acyl-sn-glycerol 3-phosphate (lysophosphatidic acid or LPA). Third, the enzyme 1-acyl-sn-glycerol-3-phosphate acyltransferase converts LPA into phosphatidic acid (PA or 1,2-diacyl-sn-glycerol 3-phosphate) by esterifying an acyl-group to the sn-2 position of the glycerol backbone. PA is then transferred to the inner mitochondrial membrane to continue cardiolipin synthesis. Fourth, magnesium-dependent phosphatidate cytidylyltransferase catalyzes the conversion of PA into CDP-diacylglycerol. Fifth, CDP-diacylglycerol--glycerol-3-phosphate 3-phosphatidyltransferase synthesizes phosphatidylglycerophosphate (PGP). Sixth, phosphatidylglycerophosphatase and protein-tyrosine phosphatase dephosphorylates PGP to form phosphatidylglycerol (PG). Last, cardiolipin synthase catalyzes the synthesis of cardiolipin by transferring a phosphatidyl group from a second CDP-diacylglycerol to PG. It requires a divalent metal cation cofactor.

Reactions among these elements:
1. Dihydroxyacetone phosphate + NADH => Glycerol 3-phosphate + NAD; catalyst: Glycerol-3-phosphate dehydrogenase [NAD(+)], cytoplasmic (Gpd1)
2. Anteisotridecanoyl-CoA + Glycerol 3-phosphate => Coenzyme A + LysoPA(a-13:0/0:0); catalyst: Glycerol-3-phosphate acyltransferase
3. LysoPA(a-13:0/0:0) + Isononadecanoyl-CoA => PA(a-13:0/i-19:0) + Coenzyme A; catalyst: 1-Acyl-sn-glycerol-3-phosphate acyltransferase epsilon
4. Cytidine triphosphate + PA(a-13:0/i-19:0) => Pyrophosphate + CDP-DG(a-13:0/i-19:0); catalyst: Phosphatidate cytidylyltransferase 2
5. CDP-DG(a-13:0/i-19:0) + Glycerol 3-phosphate => PGP(a-13:0/i-19:0) + Cytidine monophosphate; catalyst: CDP-diacylglycerol--glycerol-3-phosphate 3-phosphatidyltransferase, mitochondrial

Proteins:
Glycerol-3-phosphate dehydrogenase [NAD(+)], cytoplasmic (Gpd1, P13707); Glycerol-3-phosphate dehydrogenase [NAD(+)], cytoplasmic (Gpd1, Q5DTS5); 1-Acyl-sn-glycerol-3-phosphate acyltransferase epsilon (Agpat5, Q9D1E8); 1-acyl-sn-glycerol-3-phosphate acyltransferase epsilon (Agpat5, Q8CGN6); Phosphatidate cytidylyltransferase 2 (Cds2, Q99L43); Phosphatidate cytidylyltransferase 2 (Cds2, Q6NSU1); CDP-diacylglycerol--glycerol-3-phosphate 3-phosphatidyltransferase, mitochondrial (Pgs1, Q8BHF7); CDP-diacylglycerol--glycerol-3-phosphate 3-phosphatidyltransferase, mitochondrial (Pgs1, Q8R4R7); Phosphatidylglycerophosphatase and protein-tyrosine phosphatase 1 (Ptpmt1, Q66GT5); Phosphatidylglycerophosphatase and protein-tyrosine phosphatase 1 (Ptpmt1, Q9D622); Glycerol-3-phosphate acyltransferase; Cardiolipin synthase

Genes in the diagram:
Gpam, Crls1

Metabolites:
Anteisotridecanoyl-CoA; CDP-DG(a-13:0/i-19:0); CDP-DG(i-16:0/i-12:0); Coenzyme A; Cytidine monophosphate; Cytidine triphosphate; Dihydroxyacetone phosphate; Glycerol 3-phosphate; Hydrogen Ion; Isononadecanoyl-CoA; LysoPA(a-13:0/0:0); NAD; NADH; PA(a-13:0/i-19:0); PG(16:0/16:0); PGP(a-13:0/i-19:0); Phosphate; Pyrophosphate; Water

References:
PMID 3027100, PMID 3755721, PMID 3015943, PMID 1721057, PMID 16682971, PMID 16141072